CoA synthesis in Staphylococcus aureus M0799
Subsystem of AGORA2 Staphylococcus aureus M0799, a genome-scale metabolic model of Staphylococcus aureus M0799, version 2.01. It holds 11 reactions and 10 genes.

- apoprotein + CoA -> acyl carrier protein + H+ + adenosine 3,5-bismonophosphate(4-) in the cytosol. acyl-carrier protein synthase (EC 2.7.8.7), encoded by U3I_RS04835.
- 3-methyl-2-oxobutanoate + H2O + 5,10-Methylenetetrahydrofolate -> 2-Dehydropantoate + 5,6,7,8-Tetrahydrofolate in the cytosol. 3-methyl-2-oxobutanoate hydroxymethyltransferase (EC 2.1.2.11), encoded by 1158698.3.659.peg.
- 2-Dehydropantoate + H+ + NADPH -> NADP+ + (R)-Pantoate in the cytosol. 2-dehydropantoate 2-reductase (EC 1.1.1.169), encoded by 1158698.3.506.peg or 1158698.3.660.peg.
- beta-alanine + ATP + (R)-Pantoate -> AMP + H+ + (R)-Pantothenate + Diphosphate in the cytosol. pantothenate synthase (EC 6.3.2.1), encoded by 1158698.3.658.peg.
- ATP + (R)-Pantothenate -> D-4-Phosphopantothenate + ADP + H+ in the cytosol. Pantothenate Kinase (EC 2.7.1.33), encoded by 1158698.3.198_8.peg.
- D-4-Phosphopantothenate + ATP + L-cysteine -> N-((R)-4-Phosphopantothenoyl)-L-cysteine + AMP + H+ + Diphosphate in the cytosol. Phosphopantothenate-Cysteine Ligase (EC 6.3.2.-, 6.3.2.5), encoded by U3I_RS13985.
- N-((R)-4-Phosphopantothenoyl)-L-cysteine + H+ -> CO2 + Pantetheine 4-phosphate in the cytosol. Phosphopantothenoylcysteine Decarboxylase (EC 4.1.1.36), encoded by 1158698.3.1946.peg.
- ATP + H+ + Pantetheine 4-phosphate -> Dephospho-CoA + Diphosphate in the cytosol. Phosphopantetheine Adenylyltransferase (Ec 2.7.7.3), encoded by 1158698.3.1839_15.peg.
- ATP + Dephospho-CoA -> ADP + CoA + H+ in the cytosol. Dephospho Coenzyme A Kinase (EC 2.7.1.24), encoded by 1158698.3.2520_12.peg.
- ATP + pantetheine <-> ADP + H+ + Pantetheine 4-phosphate in the cytosol. ATP:Pantothenate 4-Phosphotransferase (EC 2.7.1.33), encoded by 1158698.3.198_8.peg.
- D-4-Phosphopantothenate + CTP + L-cysteine -> N-((R)-4-Phosphopantothenoyl)-L-cysteine + CMP + H+ + Diphosphate in the cytosol. (R)-4-Phosphopantothenate:L-Cysteine Ligase Ec:6.3.2.5, encoded by 1158698.3.1946.peg.